toluene degradation to benzoate in Roseicyclus elongatus
Subsystem of Roseibacterium-elongatum (paromita98/RECONSTRUCTION-OF-GENOME-SCALE-METABOLIC-MODEL), a genome-scale metabolic model of Roseicyclus elongatus. It holds 14 reactions and 7 genes.

reaction | equation | compartment | EC | gene rule | PMID
4-hydroxybenzaldehyde:NAD+ oxidoreductase | H2O + NAD + p-Hydroxybenzaldehyde ⇌ 2 H+ + NADH + 4-Hydroxybenzoate | cytosol | 1.2.1.28 | NZ_CP004372_1_1262286_1260907 or NZ_CP004372_1_2198510_2197071 or NZ_CP004372_1_3537400_3535985 or NZ_CP004372_1_561563_560139 or NZ_CP004372_1_776110_774680 | -
Aromatic alcohol:NAD+ oxidoreductase | NAD + Phenylcarbinol ⇌ H+ + NADH + Benzaldehyde | cytosol | 1.1.1.90 | - | -
Benzaldehyde:NAD+ oxidoreductase | H2O + NAD + Benzaldehyde ⇌ 2 H+ + NADH + Benzoate | cytosol | 1.2.1.29 | NZ_CP004372_1_1262286_1260907 or NZ_CP004372_1_2198510_2197071 or NZ_CP004372_1_3537400_3535985 or NZ_CP004372_1_561590_560148 or NZ_CP004372_1_776143_774692 | -
cyclohexanol:NAD+ oxidoreductase | H+ + NADH + Cyclohexanone ⇌ NAD + Hexalin | cytosol | 1.1.1.90 | - | -
Phenylethylalcohol:NAD+ oxidoreductase | NAD + 2-phenylethanol ⇌ H+ + NADH + alpha-Tolualdehyde | cytosol | 1.1.1.1 | - | -
4-Hydroxyphenylethanol:NAD+ oxidoreductase | NAD + Tyrosol ⇌ H+ + NADH + 4-Hydroxyphenylacetaldehyde | cytosol | 1.1.1.1 | - | -
p-Cumic alcohol:NAD+ oxidoreductase | NAD + p-Cumic alcohol ⇌ H+ + NADH + Cuminaldehyde | cytosol | 1.1.1.90 | - | -
4-Methylbenzyl alcohol:NAD+ oxidoreductase | NAD + 4-Tolylcarbinol ⇌ H+ + NADH + p-Tolualdehyde | cytosol | 1.1.1.90 | - | -
p-Methylbenzaldehyde:NADP+ oxidoreductase | H2O + NADP + p-Tolualdehyde ⇌ 2 H+ + NADPH + Toluate | cytosol | 1.2.1.28 | NZ_CP004372_1_1262286_1260907 or NZ_CP004372_1_2198510_2197071 or NZ_CP004372_1_3537400_3535985 | -
Benzyl alcohol dehydrogenase | NAD + 3-methylbenzylalcohol ⇌ H+ + NADH + m-Tolualdehyde | cytosol | 1.1.1.90 | - | -
rxn03935 | H2O + NADP + m-Tolualdehyde ⇌ 2 H+ + NADPH + m-toluate | cytosol | 1.2.1.28 | NZ_CP004372_1_1262286_1260907 or NZ_CP004372_1_2198510_2197071 or NZ_CP004372_1_3537400_3535985 | -
rxn03650 | NAD + 2-Methylbenzyl alcohol ⇌ H+ + NADH + o-Tolualdehyde | cytosol | 1.1.1.90 | - | -
rxn03934 | H2O + NADP + o-Tolualdehyde ⇌ 2 H+ + NADPH + o-Toluate | cytosol | 1.2.1.28 | NZ_CP004372_1_1262286_1260907 or NZ_CP004372_1_2198510_2197071 or NZ_CP004372_1_3537400_3535985 | -
3-hydroxybenzaldehyde:NAD+ oxidoreductase | H2O + NAD + 3-Hydroxybenzaldehyde ⇌ 2 H+ + NADH + 3-Hydroxybenzoate | cytosol | 1.2.1.28 | NZ_CP004372_1_1262286_1260907 or NZ_CP004372_1_2198510_2197071 or NZ_CP004372_1_3537400_3535985 or NZ_CP004372_1_561563_560139 or NZ_CP004372_1_776110_774680 | -

Genes: NZ_CP004372_1_1262286_1260907, NZ_CP004372_1_2198510_2197071, NZ_CP004372_1_3537400_3535985, NZ_CP004372_1_561563_560139, NZ_CP004372_1_776110_774680, NZ_CP004372_1_561590_560148, NZ_CP004372_1_776143_774692